Lipoic acid metabolism in Bacillus amyloliquefaciens subsp. plantarum CAU B946
Subsystem of Path2Models BMID000000140724, a genome-scale metabolic model of Bacillus amyloliquefaciens subsp. plantarum CAU B946. It holds 4 reactions and 3 genes.
The model assigns no subsystems; reactions are grouped by the KEGG pathway of their KEGG reaction, so a group may be only a fragment of its pathway. Arrows are two-way because the pipeline did not curate directions.

- 2 5'-deoxyadenosine + 2 L-methionine zwitterion + Lipoyl-[acp] <=> 2 S-adenosyl-L-methionine + 2 a sulfur acceptor + octanoyl-[acyl-carrier protein] in the intracellular. octanoyl-[acp]:sulfur sulfurtransferase (EC 2.8.1.8), encoded by BACAU_2972.
- 2 5'-deoxyadenosine + 2 L-methionine zwitterion + a [lipoyl-carrier protein] N6-lipoyl-L-lysine <=> 2 S-adenosyl-L-methionine + Protein N6-(octanoyl)lysine + 2 a sulfur acceptor in the intracellular. protein N6-(octanoyl)lysine:sulfur sulfurtransferase (EC 2.8.1.8), encoded by BACAU_2972.
- AMP + a [lipoyl-carrier protein] N6-lipoyl-L-lysine <=> lipoyl-AMP(1-) + apoprotein in the intracellular. R07771 (EC 2.7.7.63), encoded by BACAU_1005 or BACAU_2298.
- H(+) + lipoate + ATP <=> diphosphate(3-) + lipoyl-AMP(1-) in the intracellular. ATP:lipoate adenylyltransferase (EC 2.7.7.63), encoded by BACAU_1005 or BACAU_2298.

Genes: BACAU_2972, BACAU_1005, BACAU_2298